Glycolysis / Gluconeogenesis - Sinorhizobium meliloti 1021
KEGG pathway sme00010
Organism: Sinorhizobium meliloti 1021 (Prokaryotes > Bacteria > Alphaproteobacteria > Sinorhizobium)
Projected from a reference pathway through KEGG orthologs, so not all of it need apply to this organism.
Class: Metabolism > Carbohydrate metabolism

Glycolysis is the process of converting glucose into pyruvate and generating small amounts of ATP (energy) and NADH (reducing power). It is a central pathway that produces important precursor metabolites: six-carbon compounds of glucose-6P and fructose-6P and three-carbon compounds of glycerone-P, glyceraldehyde-3P, glycerate-3P, phosphoenolpyruvate, and pyruvate. Acetyl-CoA, another important precursor metabolite, is produced by oxidative decarboxylation of pyruvate. When the enzyme genes of this pathway are examined in completely sequenced genomes, the reaction steps of three-carbon compounds from glycerone-P to pyruvate form a conserved core module, which is found in almost all organisms and which sometimes contains operon structures in bacterial genomes. Gluconeogenesis is a synthesis pathway of glucose from noncarbohydrate precursors. It is essentially a reversal of glycolysis with minor variations of alternative paths.

Gluconeogenesis, oxaloacetate => fructose-6P (module M00003, complete in this genome)
Step 1: Oxaloacetate => Phosphoenolpyruvate. ATP + Oxaloacetate <=> ADP + Phosphoenolpyruvate + CO2 (R00341, EC 4.1.1.49). Catalysed by phosphoenolpyruvate carboxykinase (ATP): pckA (SMc02562).
Step 2: Phosphoenolpyruvate <=> 2-Phospho-D-glycerate. 2-Phospho-D-glycerate <=> Phosphoenolpyruvate + H2O (R00658, EC 4.2.1.11). Catalysed by enolase 1/2/3: eno (SMc01028).
Step 3: 2-Phospho-D-glycerate <=> 3-Phospho-D-glycerate (R01518, EC 5.4.2.11). Catalysed by 2,3-bisphosphoglycerate-dependent phosphoglycerate mutase: gpmA (SMc02838).
Step 4: 3-Phospho-D-glycerate <=> 3-Phospho-D-glyceroyl phosphate. ATP + 3-Phospho-D-glycerate <=> ADP + 3-Phospho-D-glyceroyl phosphate (R01512, EC 2.7.2.3). Catalysed by phosphoglycerate kinase: pgk (SMc03981).
Step 5: 3-Phospho-D-glyceroyl phosphate <=> D-Glyceraldehyde 3-phosphate. D-Glyceraldehyde 3-phosphate + Orthophosphate + NAD+ <=> 3-Phospho-D-glyceroyl phosphate + NADH + H+ (R01061, EC 1.2.1.12). Catalysed by glyceraldehyde 3-phosphate dehydrogenase (phosphorylating): gap (SMc03979).
Step 6: D-Glyceraldehyde 3-phosphate <=> Glycerone phosphate (R01015, EC 5.3.1.1). Catalysed by triosephosphate isomerase (TIM): tpiA (SMc01023).
Step 7: Glycerone phosphate + D-Glyceraldehyde 3-phosphate <=> D-Fructose 1,6-bisphosphate. D-Fructose 1,6-bisphosphate <=> Glycerone phosphate + D-Glyceraldehyde 3-phosphate (R01068, EC 4.1.2.13). Catalysed by fructose-bisphosphate aldolase, class I: fbaB (SMc03983); fructose-bisphosphate aldolase, class II: cbbA (SM_b20199), cbbA2 (SM_b21192).
Step 8: D-Fructose 1,6-bisphosphate => D-Fructose 6-phosphate. D-Fructose 1,6-bisphosphate + H2O <=> D-Fructose 6-phosphate + Orthophosphate (R00762, EC 3.1.3.11). Catalysed by fructose-1,6-bisphosphatase I: cbbF (SM_b20202).

Pyruvate oxidation, pyruvate => acetyl-CoA (module M00307, complete in this genome)
Step 1: Pyruvate + Thiamin diphosphate => 2-(alpha-Hydroxyethyl)thiamine diphosphate. Pyruvate + Thiamin diphosphate <=> 2-(alpha-Hydroxyethyl)thiamine diphosphate + CO2 (R00014, EC 1.2.4.1). Catalysed by pyruvate dehydrogenase E1 component subunit alpha: pdhAa (SMc01030); pyruvate dehydrogenase E1 component subunit beta: pdhAb (SMc01031).
Step 2: 2-(alpha-Hydroxyethyl)thiamine diphosphate + Enzyme N6-(lipoyl)lysine <=> [Dihydrolipoyllysine-residue acetyltransferase] S-acetyldihydrolipoyllysine + Thiamin diphosphate (R03270, EC 1.2.4.1). Catalysed by pyruvate dehydrogenase E1 component subunit alpha: pdhAa; pyruvate dehydrogenase E1 component subunit beta: pdhAb.
Step 3: [Dihydrolipoyllysine-residue acetyltransferase] S-acetyldihydrolipoyllysine <=> Acetyl-CoA + Enzyme N6-(dihydrolipoyl)lysine. Acetyl-CoA + Enzyme N6-(dihydrolipoyl)lysine <=> CoA + [Dihydrolipoyllysine-residue acetyltransferase] S-acetyldihydrolipoyllysine (R02569, EC 2.3.1.12). Catalysed by pyruvate dehydrogenase E2 component (dihydrolipoyllysine-residue acetyltransferase): pdhC (SMc01032).
* Alternative to steps 1-3: Pyruvate => Acetyl-CoA. Pyruvate + CoA + NAD+ <=> Acetyl-CoA + CO2 + NADH + H+ (R00209, EC 1.2.1.104). Catalysed by pyruvate dehydrogenase E1 component subunit alpha: pdhAa; pyruvate dehydrogenase E1 component subunit beta: pdhAb; dihydrolipoyl dehydrogenase: lpdA1 (SMc01035), lpdA2 (SMc02487), lpdA3 (SMc03204); pyruvate dehydrogenase E2 component (dihydrolipoyllysine-residue acetyltransferase): pdhC.
Step 4: Enzyme N6-(dihydrolipoyl)lysine <=> Enzyme N6-(lipoyl)lysine. Enzyme N6-(dihydrolipoyl)lysine + NAD+ <=> Enzyme N6-(lipoyl)lysine + NADH + H+ (R07618, EC 1.8.1.4). Catalysed by dihydrolipoyl dehydrogenase: lpdA1, lpdA2, lpdA3.

Glycolysis (Embden-Meyerhof pathway), glucose => pyruvate (module M00001, partly present)
Step 1: alpha-D-Glucose => alpha-D-Glucose 6-phosphate. ATP + alpha-D-Glucose <=> ADP + alpha-D-Glucose 6-phosphate (R01786, EC 2.7.1.2). Catalysed by glucokinase: glk (SMc02835).
Step 2: alpha-D-Glucose 6-phosphate <=> D-Fructose 6-phosphate (R13199, EC 5.3.1.9). Catalysed by glucose-6-phosphate isomerase: pgi (SMc02163); glucose-6-phosphate isomerase, archaeal: SM_b20857, pgiA1 (SMc02042).
Step 3: D-Fructose 6-phosphate => D-Fructose 1,6-bisphosphate. Reaction R00756 or R05805. No gene is listed for this step.
Step 4: D-Fructose 1,6-bisphosphate <=> Glycerone phosphate + D-Glyceraldehyde 3-phosphate. Reaction R01068 (fbaB, cbbA, cbbA2), as in step 7 of module M00003.
Step 5: Glycerone phosphate <=> D-Glyceraldehyde 3-phosphate. Reaction R01015 (tpiA), as in step 6 of module M00003.
Step 6: D-Glyceraldehyde 3-phosphate <=> 3-Phospho-D-glyceroyl phosphate. Reaction R01061 (gap), as in step 5 of module M00003.
Step 7: 3-Phospho-D-glyceroyl phosphate <=> 3-Phospho-D-glycerate. Reaction R01512 (pgk), as in step 4 of module M00003.
Step 8: 3-Phospho-D-glycerate <=> 2-Phospho-D-glycerate. Reaction R01518 (gpmA), as in step 3 of module M00003.
Step 9: 2-Phospho-D-glycerate <=> Phosphoenolpyruvate. Reaction R00658 (eno), as in step 2 of module M00003.
Step 10: Phosphoenolpyruvate => Pyruvate. ATP + Pyruvate <=> ADP + Phosphoenolpyruvate (R00200, EC 2.7.1.40). Catalysed by pyruvate kinase: pykA (SMc04005).

Further reactions
* alpha-D-Glucose <=> beta-D-Glucose (R01602, EC 5.1.3.3). Catalysed by aldose 1-epimerase: SMa0077, galM (SMc03798).
* beta-D-Glucose => beta-D-Glucose 6-phosphate. ATP + beta-D-Glucose <=> ADP + beta-D-Glucose 6-phosphate (R01600, EC 2.7.1.2). Catalysed by glucokinase: glk.
* alpha-D-Glucose 6-phosphate <=> beta-D-Glucose 6-phosphate (R02739, EC 5.3.1.9). Catalysed by glucose-6-phosphate isomerase: pgi; glucose-6-phosphate isomerase, archaeal: SM_b20857, pgiA1.
* alpha-D-Glucose 6-phosphate <=> beta-D-Fructose 6-phosphate (R02740, EC 5.3.1.9). Catalysed by glucose-6-phosphate isomerase: pgi; glucose-6-phosphate isomerase, archaeal: SM_b20857, pgiA1.
* D-Fructose 6-phosphate <=> D-Fructose 1,6-bisphosphate. Diphosphate + D-Fructose 6-phosphate <=> Orthophosphate + D-Fructose 1,6-bisphosphate (R00764, EC 2.7.1.90). Catalysed by diphosphate-dependent phosphofructokinase: pfp (SMc01852).
* Pyruvate <=> Phosphoenolpyruvate. ATP + Pyruvate + Orthophosphate <=> AMP + Phosphoenolpyruvate + Diphosphate (R00206, EC 2.7.9.1). Catalysed by pyruvate, orthophosphate dikinase: ppdK (SMc00025).
* Acetate => Acetyl-CoA. ATP + Acetate + CoA <=> AMP + Diphosphate + Acetyl-CoA (R00235, EC 6.2.1.1). Catalysed by acetyl-CoA synthetase: acsA3 (SMc00741), acsA1 (SMc04093).
* Acetaldehyde <=> Acetate. Acetaldehyde + NAD+ + H2O <=> Acetate + NADH + H+ (R00710, EC 1.2.1.3). Catalysed by aldehyde dehydrogenase (NAD+): SM_b21301, SMa1844, puuC (SMc01971); alcohol / (R,R)-butanediol / aldehyde dehydrogenase: SMa1156.
* Acetaldehyde <=> Acetate. Acetaldehyde + NADP+ + H2O <=> Acetate + NADPH + H+ (R00711, EC 1.2.1.-). Catalysed by aldehyde dehydrogenase: SMc02689.
* Ethanol <=> Acetaldehyde. Ethanol + NADP+ <=> Acetaldehyde + NADPH + H+ (R00746, EC 1.1.1.2). Catalysed by alcohol dehydrogenase (NADP+): SMc00680.
* Ethanol <=> Acetaldehyde. Ethanol + NAD+ <=> Acetaldehyde + NADH + H+ (R00754, EC 1.1.1.1). Catalysed by alcohol dehydrogenase: SMc00105; S-(hydroxymethyl)glutathione dehydrogenase / alcohol dehydrogenase: fdh (SM_b20170), adhC2 (SMa2113), adhC1 (SMc01270); alcohol dehydrogenase, propanol-preferring: adhA1 (SMa1296), SMc00105; alcohol / (R,R)-butanediol / aldehyde dehydrogenase: SMa1156.
* D-Glucose 1-phosphate <=> alpha-D-Glucose 6-phosphate (R00959, EC 5.4.2.2). Catalysed by phosphoglucomutase: pgm (SMc03925); phosphomannomutase / phosphoglucomutase: manB (SM_b21081).

Compounds on the reference map, across all species
Pyruvate; Acetyl-CoA; D-Glucose; Acetate; Oxaloacetate; Thiamin diphosphate; Phosphoenolpyruvate; Acetaldehyde; D-Fructose 6-phosphate; D-Glucose 1-phosphate; Glycerone phosphate; D-Glyceraldehyde 3-phosphate; (S)-Lactate; 3-Phospho-D-glycerate; beta-D-Glucose; 3-Phospho-D-glyceroyl phosphate; alpha-D-Glucose; D-Fructose 1,6-bisphosphate; Ethanol; 2-Phospho-D-glycerate; alpha-D-Glucose 6-phosphate; 2,3-Bisphospho-D-glycerate; beta-D-Glucose 6-phosphate; Salicin; 2-(alpha-Hydroxyethyl)thiamine diphosphate; Arbutin; Arbutin 6-phosphate; Salicin 6-phosphate; Enzyme N6-(lipoyl)lysine; Enzyme N6-(dihydrolipoyl)lysine; [Dihydrolipoyllysine-residue acetyltransferase] S-acetyldihydrolipoyllysine

Modules complete in this genome
* Glycolysis, core module involving three-carbon compounds (M00002)
* Gluconeogenesis, oxaloacetate => fructose-6P (M00003)
* Pyruvate oxidation, pyruvate => acetyl-CoA (M00307)

Related pathways
* Citrate cycle (TCA cycle); Pentose phosphate pathway; Starch and sucrose metabolism; Pyruvate metabolism; Propanoate metabolism; Carbon fixation by Calvin cycle
